Nucleotide sugar metabolism in Escherichia coli KTE109
Subsystem of AGORA2 Escherichia coli KTE109, a genome-scale metabolic model of Escherichia coli KTE109, version 2.01. It holds 7 reactions and 15 genes.

reaction | equation | compartment | EC | gene rule | PMID
GTP:alpha-D-glucose-1-phosphate guanylyltransferase | D-Glucose 1-phosphate + GTP + proton => GDP-glucose + Diphosphate | cytosol | - | WIA_RS16835 or WIA_RS07360 or WP_000011612.1 or WP_000030760.1 | -
CDP-3,6-dideoxy-D-glucose 2-epimerase | CDP-3,6-dideoxy-D-glucose <=> CDP-3,6-dideoxy-D-mannose | cytosol | - | WIA_RS03070 or WP_000866670.1 | -
ADP:glucose-1-phosphate adenylyltransferase | ADP + D-Glucose 1-phosphate + proton <=> ADP alpha-D-glucoside(2-) + hydrogenphosphate | cytosol | - | WP_001090377.1 | -
Glucose-1-Phosphate Thymidylyltransferase | dTTP + D-Glucose 1-phosphate + proton => dTDP-glucose(2-) + Diphosphate | cytosol | 2.7.7.24 | WIA_RS03055 or WIA_RS19545 | -
DTDPglucose 4, 6-Dehydratase | dTDP-glucose(2-) => dTDP-4-dehydro-6-deoxy-alpha-D-glucose(2-) + Water | cytosol | 4.2.1.46 | WP_001226622.1 or WIA_RS03060 | -
ADP:D-ribose-5-phosphate adenylyltransferase | ADP + proton + alpha-D-Ribose 5-phosphate <=> ADPribose + hydrogenphosphate | cytosol | - | WIA_RS07330 or WP_001261187.1 | -
ATP:D-ribose-5-phosphate 1-phosphotransferase | ATP + alpha-D-Ribose 5-phosphate <=> ADP + proton + D-Ribose 1,5-bisphosphate | cytosol | - | WIA_RS15495 or WP_000068076.1 | -